Pathway: Methane metabolism - Archaeoglobus fulgidus DSM 4304
KEGG pathway afu00680
Organism: Archaeoglobus fulgidus DSM 4304 (Prokaryotes > Archaea > Methanobacteriota > Archaeoglobus)
Projected from a reference pathway through KEGG orthologs, so not all of it need apply to this organism.
Class: Metabolism > Energy metabolism

Methane is metabolized principally by methanotrophs and methanogens in the global carbon cycle. Methanotrophs consume methane as the only source of carbon, while methanogens produce methane as a metabolic byproduct. Methylotrophs, which are microorganisms that can obtain energy for growth by oxidizing one-carbon compounds, such as methanol and methane, are situated between methanotrophs and methanogens. Methanogens can obtain energy for growth by converting a limited number of substrates to methane under anaerobic conditions. Three types of methanogenic pathways are known: CO2 to methane, methanol to methane, and acetate to methane. Methanogens use 2-mercaptoethanesulfonate (CoM; coenzyme M) as the terminal methyl carrier in methanogenesis and have four enzymes for CoM biosynthesis. Coenzyme B-Coenzyme M heterodisulfide reductase (Hdr), requiring for the final reaction steps of methanogenic pathway, is divided into two types: cytoplasmic HdrABC in most methanogens and membrane-bound HdrED in Methanosarcina species. In methanotrophs and methyltrophs methane is oxidized to form formaldehyde, which is at the diverging point for further oxidation to CO2 for energy source and assimilation for biosynthesis. There are three pathways that convert formaldehyde to C2 or C3 compounds: serine pathway, ribulose monophosphate pathway, and xylulose monophosphate pathway. The first two pathways are found in prokaryotes and the third is found in yeast. As a special case of methylotrophs, various amines can be used as carbon sources in trimethylamine metabolism.

F420 biosynthesis, archaea (module M00378, complete in this genome):
(1) 5-Amino-6-(1-D-ribitylamino)uracil => 5-Amino-5-(4-hydroxybenzyl)-6-(D-ribitylimino)-5,6-dihydrouracil. 5-Amino-6-(1-D-ribitylamino)uracil + L-Tyrosine + S-Adenosyl-L-methionine <=> 5-Amino-5-(4-hydroxybenzyl)-6-(D-ribitylimino)-5,6-dihydrouracil + Iminoglycine + L-Methionine + 5'-Deoxyadenosine (R12161, EC 2.5.1.147). Catalysed by 5-amino-6-(D-ribitylamino)uracil---L-tyrosine 4-hydroxyphenyl transferase: AF_0798.
(2) 5-Amino-5-(4-hydroxybenzyl)-6-(D-ribitylimino)-5,6-dihydrouracil => 7,8-Didemethyl-8-hydroxy-5-deazariboflavin. 5-Amino-5-(4-hydroxybenzyl)-6-(D-ribitylimino)-5,6-dihydrouracil + S-Adenosyl-L-methionine <=> 7,8-Didemethyl-8-hydroxy-5-deazariboflavin + Ammonia + L-Methionine + 5'-Deoxyadenosine (R12162, EC 4.3.1.32). Catalysed by 7,8-didemethyl-8-hydroxy-5-deazariboflavin synthase: AF_0797.
(3) New starting compound: (2S)-2-Phospholactate => (2S)-Lactyl-2-diphospho-5'-guanosine. (2S)-2-Phospholactate + GTP <=> (2S)-Lactyl-2-diphospho-5'-guanosine + Diphosphate (R09397, EC 2.7.7.68). Catalysed by 2-phospho-L-lactate/phosphoenolpyruvate guanylyltransferase: AF_2061.
(4) (2S)-Lactyl-2-diphospho-5'-guanosine + 7,8-Didemethyl-8-hydroxy-5-deazariboflavin => Coenzyme F420-0. 7,8-Didemethyl-8-hydroxy-5-deazariboflavin + (2S)-Lactyl-2-diphospho-5'-guanosine <=> Coenzyme F420-0 + GMP (R09398, EC 2.7.8.28). Catalysed by LPPG:FO 2-phospho-L-lactate transferase: AF_0917.
(5) Coenzyme F420-0 => Coenzyme F420-1. Coenzyme F420-0 + GTP + L-Glutamate <=> Coenzyme F420-1 + GDP + Orthophosphate (R09399, EC 6.3.2.31). Catalysed by coenzyme F420-0:L-glutamate ligase / coenzyme F420-1:gamma-L-glutamate ligase: AF_2256.
(6) Coenzyme F420-1 => Coenzyme F420. Coenzyme F420-1 + GTP + L-Glutamate <=> Coenzyme F420 + GDP + Orthophosphate (R09400, EC 6.3.2.34). Catalysed by coenzyme F420-0:L-glutamate ligase / coenzyme F420-1:gamma-L-glutamate ligase: AF_2256.

Acetyl-CoA pathway, CO2 => acetyl-CoA (module M00422, complete in this genome):
(1) CO2 <=> CO. CO + H2O + 2 Oxidized ferredoxin <=> CO2 + 2 Reduced ferredoxin + 2 H+ (R07157, EC 1.2.7.4). Catalysed by anaerobic carbon-monoxide dehydrogenase, CODH/ACS complex subunit alpha: AF_2397, AF_1100; anaerobic carbon-monoxide dehydrogenase, CODH/ACS complex subunit epsilon: AF_2398, AF_1101; anaerobic carbon-monoxide dehydrogenase iron sulfur subunit: AF_0950; anaerobic carbon-monoxide dehydrogenase catalytic subunit: AF_1849.
(2) CO => Acetyl-CoA. Acetyl-CoA + 5,6,7,8-Tetrahydromethanopterin <=> CoA + 5-Methyl-5,6,7,8-tetrahydromethanopterin + CO (R09096). Catalysed by acetyl-CoA decarbonylase/synthase, CODH/ACS complex subunit beta: AF_0379; acetyl-CoA decarbonylase/synthase, CODH/ACS complex subunit delta: AF_0377; acetyl-CoA decarbonylase/synthase, CODH/ACS complex subunit gamma: AF_0376. Alternatively: Acetyl-CoA + Tetrahydrosarcinapterin <=> CoA + 5-Methyl-H4SPT + CO (R10219). Catalysed by acetyl-CoA decarbonylase/synthase, CODH/ACS complex subunit beta: AF_0379; acetyl-CoA decarbonylase/synthase, CODH/ACS complex subunit delta: AF_0377; acetyl-CoA decarbonylase/synthase, CODH/ACS complex subunit gamma: AF_0376.

Methanogenesis, CO2 => methane (module M00567, partly present):
(1) CO2 => Formylmethanofuran. Formylmethanofuran + 2 Oxidized ferredoxin + H2O <=> Methanofuran + 2 Reduced ferredoxin + CO2 + 2 H+ (R03015, EC 1.2.7.12). Catalysed by formylmethanofuran dehydrogenase subunit A: AF_1930; formylmethanofuran dehydrogenase subunit B: AF_1929, AF_1650; formylmethanofuran dehydrogenase subunit C: AF_1931; formylmethanofuran dehydrogenase subunit D: AF_1928, AF_1651; 4Fe-4S ferredoxin: AF_1644; 4Fe-4S ferredoxin: AF_1649.
(2) Formylmethanofuran => 5-Formyl-5,6,7,8-tetrahydromethanopterin. Formylmethanofuran + 5,6,7,8-Tetrahydromethanopterin <=> Methanofuran + 5-Formyl-5,6,7,8-tetrahydromethanopterin (R03390, EC 2.3.1.101). Catalysed by formylmethanofuran--tetrahydromethanopterin N-formyltransferase: AF_2073, AF_2207.
(3) 5-Formyl-5,6,7,8-tetrahydromethanopterin <=> 5,10-Methenyltetrahydromethanopterin. 5,10-Methenyltetrahydromethanopterin + H2O <=> 5-Formyl-5,6,7,8-tetrahydromethanopterin + H+ (R03464, EC 3.5.4.27). Catalysed by methenyltetrahydromethanopterin cyclohydrolase: AF_1935.
(4) 5,10-Methenyltetrahydromethanopterin => 5,10-Methylenetetrahydromethanopterin. 5,10-Methylenetetrahydromethanopterin + Coenzyme F420 + H+ <=> 5,10-Methenyltetrahydromethanopterin + Reduced coenzyme F420 (R04456, EC 1.5.98.1). Catalysed by methylenetetrahydromethanopterin dehydrogenase: AF_0714.
(5) 5,10-Methylenetetrahydromethanopterin => 5-Methyl-5,6,7,8-tetrahydromethanopterin. 5,10-Methylenetetrahydromethanopterin + Reduced coenzyme F420 <=> 5-Methyl-5,6,7,8-tetrahydromethanopterin + Coenzyme F420 (R04464, EC 1.5.98.2). Catalysed by 5,10-methylenetetrahydromethanopterin reductase: AF_1066.
(6) 5-Methyl-5,6,7,8-tetrahydromethanopterin + Coenzyme M <=> 2-(Methylthio)ethanesulfonate. Reaction R04347. No gene is listed for this step.
(7) 2-(Methylthio)ethanesulfonate + Coenzyme B => Methane + Coenzyme M 7-mercaptoheptanoylthreonine-phosphate heterodisulfide. Reaction R04541. No gene is listed for this step.
(8) Coenzyme M 7-mercaptoheptanoylthreonine-phosphate heterodisulfide => Coenzyme B + Coenzyme M. Coenzyme B + Coenzyme M + 2 Oxidized ferredoxin <=> Coenzyme M 7-mercaptoheptanoylthreonine-phosphate heterodisulfide + 2 Reduced ferredoxin + 2 H+ (R11931, EC 1.8.7.3). Catalysed by heterodisulfide reductase subunit A2: AF_1238, AF_1377; heterodisulfide reductase subunit B2: AF_1375, AF_0271; heterodisulfide reductase subunit C2: AF_1376. Alternatively: Coenzyme M 7-mercaptoheptanoylthreonine-phosphate heterodisulfide + Dihydromethanophenazine <=> Coenzyme B + Coenzyme M + Methanophenazine (R04540, EC 1.8.98.1). Catalysed by heterodisulfide reductase subunit D: AF_0506. Alternatively: Coenzyme B + Coenzyme M + 2 Coenzyme F420 + 2 Reduced ferredoxin + 2 H+ <=> Coenzyme M 7-mercaptoheptanoylthreonine-phosphate heterodisulfide + 2 Reduced coenzyme F420 + 2 Oxidized ferredoxin (R11928, EC 1.8.98.4). Catalysed by heterodisulfide reductase subunit A2: AF_1238, AF_1377; heterodisulfide reductase subunit B2: AF_1375, AF_0271; heterodisulfide reductase subunit C2: AF_1376. Alternatively: Coenzyme B + Coenzyme M + 2 Reduced ferredoxin + 2 H+ <=> Coenzyme M 7-mercaptoheptanoylthreonine-phosphate heterodisulfide + 2 Oxidized ferredoxin + 2 Hydrogen (R11943, EC 1.8.98.5). Catalysed by heterodisulfide reductase subunit A2: AF_1238, AF_1377; heterodisulfide reductase subunit B2: AF_1375, AF_0271; heterodisulfide reductase subunit C2: AF_1376; F420-non-reducing hydrogenase large subunit: AF_1372; F420-non-reducing hydrogenase iron-sulfur subunit: AF_1374; F420-non-reducing hydrogenase small subunit: AF_1373. Alternatively: Coenzyme B + Coenzyme M + 2 Reduced ferredoxin + 2 CO2 + 2 H+ <=> Coenzyme M 7-mercaptoheptanoylthreonine-phosphate heterodisulfide + 2 Oxidized ferredoxin + 2 Formate (R11944, EC 1.8.98.6). Catalysed by heterodisulfide reductase subunit A2: AF_1238, AF_1377; heterodisulfide reductase subunit B2: AF_1375, AF_0271; heterodisulfide reductase subunit C2: AF_1376; F420-non-reducing hydrogenase iron-sulfur subunit: AF_1374.

Methanofuran biosynthesis (module M00935, partly present):
(1) D-Glyceraldehyde 3-phosphate => (5-Formylfuran-3-yl)methyl phosphate. (5-Formylfuran-3-yl)methyl phosphate + Orthophosphate + 2 H2O <=> 2 D-Glyceraldehyde 3-phosphate (R10935, EC 4.2.3.153). Catalysed by (5-formylfuran-3-yl)methyl phosphate synthase: AF_2196.
(2) (5-Formylfuran-3-yl)methyl phosphate => [5-(Aminomethyl)furan-3-yl]methyl phosphate. Reaction R11038. No gene is listed for this step.
(3) [5-(Aminomethyl)furan-3-yl]methyl phosphate => [5-(Aminomethyl)furan-3-yl]methyl diphosphate. [5-(Aminomethyl)furan-3-yl]methyl phosphate + ATP <=> [5-(Aminomethyl)furan-3-yl]methyl diphosphate + ADP (R11039, EC 2.7.4.31). Catalysed by 5-(aminomethyl)-3-furanmethanol phosphate kinase: AF_0572.
(4) New starting compound: L-Tyrosine => Tyramine. L-Tyrosine <=> Tyramine + CO2 (R00736, EC 4.1.1.25). Catalysed by tyrosine decarboxylase / aspartate 1-decarboxylase: AF_2004.
(5) Tyramine => gamma-Glutamyltyramine. ATP + Tyramine + L-Glutamate <=> ADP + Orthophosphate + gamma-Glutamyltyramine (R10902, EC 6.3.4.24). Catalysed by tyramine---L-glutamate ligase: AF_1061.
(6) [5-(Aminomethyl)furan-3-yl]methyl diphosphate + gamma-Glutamyltyramine => (4-{4-[2-(gamma-L-Glutamylamino)ethyl]phenoxymethyl}furan-2-yl)methanamine. [5-(Aminomethyl)furan-3-yl]methyl diphosphate + gamma-Glutamyltyramine <=> (4-{4-[2-(gamma-L-Glutamylamino)ethyl]phenoxymethyl}furan-2-yl)methanamine + Diphosphate (R11040, EC 2.5.1.131). Catalysed by (4-(4-[2-(gamma-L-glutamylamino)ethyl]phenoxymethyl)furan-2-yl)methanamine synthase: AF_0479.

Serine biosynthesis, glycerate-3P => serine (module M00020, partly present):
(1) 3-Phospho-D-glycerate => 3-Phosphonooxypyruvate. 3-Phospho-D-glycerate + NAD+ <=> 3-Phosphonooxypyruvate + NADH + H+ (R01513, EC 1.1.1.95). Catalysed by D-3-phosphoglycerate dehydrogenase / 2-oxoglutarate reductase: AF_0813.
(2) 3-Phosphonooxypyruvate => O-Phospho-L-serine. Reaction R04173. No gene is listed for this step.
(3) O-Phospho-L-serine => L-Serine. O-Phospho-L-serine + H2O <=> L-Serine + Orthophosphate (R00582, EC 3.1.3.3). Catalysed by phosphoserine phosphatase: AF_2138.

Further reactions:
- Glycine => L-Serine. 5,10-Methylenetetrahydrofolate + Glycine + H2O <=> Tetrahydrofolate + L-Serine (R00945, EC 2.1.2.1). Catalysed by glycine hydroxymethyltransferase: AF_0852.
- 2-Phospho-D-glycerate <=> Phosphoenolpyruvate. 2-Phospho-D-glycerate <=> Phosphoenolpyruvate + H2O (R00658, EC 4.2.1.11). Catalysed by enolase 1/2/3: AF_1132.
- Phosphoenolpyruvate => Oxaloacetate. Orthophosphate + Oxaloacetate <=> H2O + Phosphoenolpyruvate + CO2 (R00345, EC 4.1.1.31). Catalysed by phosphoenolpyruvate carboxylase: AF_1486.
- Oxaloacetate => (S)-Malate. (S)-Malate + NAD+ <=> Oxaloacetate + NADH + H+ (R00342, EC 1.1.1.37). Catalysed by malate dehydrogenase: AF_0855.
- Acetate <=> Acetyl-CoA. ATP + Acetate + CoA <=> AMP + Diphosphate + Acetyl-CoA (R00235, EC 6.2.1.1). Catalysed by acetyl-CoA synthetase: AF_0366, AF_0975.
- (2R)-3-Sulfolactate => 3-Sulfopyruvate. (2R)-3-Sulfolactate + NAD+ <=> 3-Sulfopyruvate + NADH + H+ (R07136, EC 1.1.1.37). Catalysed by malate dehydrogenase: AF_0855.
- Glycerone phosphate <=> D-Fructose 1,6-bisphosphate. D-Fructose 1,6-bisphosphate <=> Glycerone phosphate + D-Glyceraldehyde 3-phosphate (R01068, EC 4.1.2.13). Catalysed by fructose 1,6-bisphosphate aldolase/phosphatase: AF_1442; fructose-bisphosphate aldolase, class I: AF_0230; fructose-bisphosphate aldolase / 2-amino-3,7-dideoxy-D-threo-hept-6-ulosonate synthase: AF_0108.
- D-Fructose 1,6-bisphosphate => D-Fructose 6-phosphate. D-Fructose 1,6-bisphosphate + H2O <=> D-Fructose 6-phosphate + Orthophosphate (R00762, EC 3.1.3.11). Catalysed by fructose 1,6-bisphosphate aldolase/phosphatase: AF_1442.
- D-Ribulose 5-phosphate + Formaldehyde <=> D-arabino-Hex-3-ulose 6-phosphate (R05338, EC 4.1.2.43). Catalysed by bifunctional enzyme Fae/Hps: AF_1305; 3-hexulose-6-phosphate synthase / 6-phospho-3-hexuloisomerase: AF_0861.
- D-arabino-Hex-3-ulose 6-phosphate <=> D-Fructose 6-phosphate (R05339, EC 5.3.1.27). Catalysed by 6-phospho-3-hexuloisomerase: AF_1796; 3-hexulose-6-phosphate synthase / 6-phospho-3-hexuloisomerase: AF_0861.
- L-Serine => 5,10-Methylenetetrahydromethanopterin. L-Serine + 5,6,7,8-Tetrahydromethanopterin <=> 5,10-Methylenetetrahydromethanopterin + Glycine + H2O (R09099, EC 2.1.2.1). Catalysed by glycine hydroxymethyltransferase: AF_0852.
- 2-Phospho-D-glycerate <=> 3-Phospho-D-glycerate (R01518, EC 5.4.2.12). Catalysed by 2,3-bisphosphoglycerate-independent phosphoglycerate mutase: AF_1425, AF_1751.
- Phosphoenolpyruvate => Enolpyruvoyl-2-diphospho-5'-guanosine. Phosphoenolpyruvate + GTP <=> Enolpyruvoyl-2-diphospho-5'-guanosine + Diphosphate (R12646, EC 2.7.7.105). Catalysed by 2-phospho-L-lactate/phosphoenolpyruvate guanylyltransferase: AF_2061.
- Enolpyruvoyl-2-diphospho-5'-guanosine + 7,8-Didemethyl-8-hydroxy-5-deazariboflavin => Dehydro coenzyme F420-0. Enolpyruvoyl-2-diphospho-5'-guanosine + 7,8-Didemethyl-8-hydroxy-5-deazariboflavin <=> GMP + Dehydro coenzyme F420-0 (R12648, EC 2.7.8.28). Catalysed by LPPG:FO 2-phospho-L-lactate transferase: AF_0917.
- Formylmethanofuran => Formate. Formylmethanofuran + H2O <=> Formate + Methanofuran (R08060, EC 1.2.7.12). Catalysed by formylmethanofuran dehydrogenase subunit A: AF_1930; formylmethanofuran dehydrogenase subunit B: AF_1929, AF_1650; formylmethanofuran dehydrogenase subunit C: AF_1931; formylmethanofuran dehydrogenase subunit D: AF_1928, AF_1651; 4Fe-4S ferredoxin: AF_1644; 4Fe-4S ferredoxin: AF_1649.
- Acetyl-CoA => Pyruvate. 2 Reduced ferredoxin + Acetyl-CoA + CO2 + 2 H+ <=> 2 Oxidized ferredoxin + Pyruvate + CoA (R01196, EC 1.2.7.1). Catalysed by pyruvate ferredoxin oxidoreductase alpha subunit: AF_1701, AF_2053; pyruvate ferredoxin oxidoreductase beta subunit: AF_1702, AF_2052; pyruvate ferredoxin oxidoreductase delta subunit: AF_1700, AF_2054; pyruvate ferredoxin oxidoreductase gamma subunit: AF_1699, AF_2055.
- Pyruvate => Phosphoenolpyruvate. ATP + Pyruvate + H2O <=> AMP + Phosphoenolpyruvate + Orthophosphate (R00199, EC 2.7.9.2). Catalysed by pyruvate, water dikinase: AF_0710.
- 5,6,7,8-Tetrahydromethanopterin + Formaldehyde => 5,10-Methylenetetrahydromethanopterin. 5,6,7,8-Tetrahydromethanopterin + Formaldehyde <=> 5,10-Methylenetetrahydromethanopterin + H2O (R08058, EC 4.2.1.147). Catalysed by bifunctional enzyme Fae/Hps: AF_1305.

Modules complete in this genome:
- F420 biosynthesis, archaea (M00378)
- Acetyl-CoA pathway, CO2 => acetyl-CoA (M00422)
